# Metabolic pathways - Streptomyces poriferorum (part 8 of 9)
KEGG pathway spof01100
Organism: Streptomyces poriferorum (Prokaryotes > Bacteria > Actinomycetota > Streptomyces)
Projected from a reference pathway through KEGG orthologs, so not all of it need apply to this organism.

## Further reactions
  Nicotinate D-ribonucleotide <=> Deamino-NAD+. Deamino-NAD+ + H2O <=> AMP + Nicotinate D-ribonucleotide (R03004, EC 3.6.1.22). Catalysed by NAD+ diphosphatase: nudC (P8A21_26600).
  Nicotinate D-ribonucleotide <=> Nicotinate D-ribonucleoside. Nicotinate D-ribonucleotide + H2O <=> Nicotinate D-ribonucleoside + Orthophosphate (R03346, EC 3.1.3.5). Catalysed by 5'-nucleotidase: P8A21_21270; 5'-nucleotidase: P8A21_13735.
  Nicotinate D-ribonucleoside <=> Nicotinate. Nicotinate D-ribonucleoside + Orthophosphate <=> Nicotinate + alpha-D-Ribose 1-phosphate + H+ (R02295, EC 2.4.2.1). Catalysed by purine-nucleoside phosphorylase: P8A21_25105.
  NAD+ <=> NADP+. ATP + NAD+ <=> ADP + NADP+ (R00104, EC 2.7.1.23). Catalysed by NAD+ kinase: P8A21_08225.
  NAD+ <=> Nicotinamide. NAD+ + Histone N6-acetyl-L-lysine + H2O <=> Nicotinamide + Histone-L-lysine + O-Acetyl-ADP-ribose + H+ (R10633, EC 2.3.1.286). Catalysed by NAD-dependent protein deacetylase/lipoamidase: P8A21_33815.
  NAD+ <=> Nicotinamide. NAD+ + Protein N6-acetyl-L-lysine + H2O <=> Nicotinamide + Protein lysine + O-Acetyl-ADP-ribose + H+ (R10634, EC 2.3.1.286). Catalysed by NAD-dependent protein deacetylase/lipoamidase: P8A21_33815.
  dGDP <=> dGTP. dGTP + Pyruvate <=> dGDP + Phosphoenolpyruvate (R01858, EC 2.7.1.40). Catalysed by pyruvate kinase: pyk.
  dGDP <=> dGMP. ATP + dGMP <=> ADP + dGDP (R02090, EC 2.7.4.8). Catalysed by guanylate kinase: gmk, P8A21_40370.
  dCDP <=> dCMP. ATP + dCMP <=> ADP + dCDP (R01665, EC 2.7.4.25). Catalysed by CMP/dCMP kinase: cmk.
  Links Enzyme N6-(lipoyl)lysine + 4-Methyl-2-oxopentanoate and [Dihydrolipoyllysine-residue (2-methylpropanoyl)transferase] S-(3-methylbutanoyl)dihydrolipoyllysine. 4-Methyl-2-oxopentanoate + Enzyme N6-(lipoyl)lysine <=> [Dihydrolipoyllysine-residue (2-methylpropanoyl)transferase] S-(3-methylbutanoyl)dihydrolipoyllysine + CO2 (R01702, EC 1.2.4.4). Catalysed by 2-oxoisovalerate dehydrogenase E1 component subunit alpha: pdhA; 2-oxoisovalerate dehydrogenase E1 component subunit beta: P8A21_19240, P8A21_19325.
  1,4-beta-D-Mannan <=> D-Mannose. 1,4-beta-D-Mannan + (n-1) H2O <=> n D-Mannose (R01332, EC 3.2.1.78). Catalysed by mannan endo-1,4-beta-mannosidase: P8A21_14060.
  L-Alanine <=> Pyruvate. L-Alanine + NAD+ + H2O <=> Pyruvate + Ammonia + NADH + H+ (R00396, EC 1.4.1.1). Catalysed by alanine dehydrogenase: ald (P8A21_08175).
  L-Alanine <=> L-Aspartate. L-Aspartate <=> L-Alanine + CO2 (R00397, EC 4.1.1.12). Catalysed by aspartate 4-decarboxylase: P8A21_13530.
  L-Alanine <=> D-Alanine (R00401, EC 5.1.1.1). Catalysed by alanine racemase: alr (P8A21_24235).
  Formate <=> CO2. Formate + NAD+ <=> H+ + CO2 + NADH (R00519, EC 1.17.1.9). Catalysed by formate dehydrogenase subunit gamma: P8A21_07655.
  L-Citrulline <=> L-Arginine. L-Arginine + H2O <=> L-Citrulline + Ammonia (R00552, EC 3.5.3.6). Catalysed by arginine deiminase: P8A21_02505, P8A21_30760, P8A21_32690.
  4-Guanidinobutanamide <=> 4-Guanidinobutanoate. 4-Guanidinobutanamide + H2O <=> 4-Guanidinobutanoate + Ammonia (R03180, EC 3.5.1.4). Catalysed by amidase: P8A21_02345, P8A21_02380, P8A21_04565, P8A21_05300, P8A21_33620.
  D-Arginine <=> 5-Guanidino-2-oxopentanoate. D-Arginine + H2O + Oxygen <=> 5-Guanidino-2-oxopentanoate + Ammonia + Hydrogen peroxide (R02923, EC 1.4.3.3). Catalysed by D-amino-acid oxidase: P8A21_35235.
  Indole <=> L-Tryptophan. L-Tryptophan + H2O <=> Indole + Pyruvate + Ammonia (R00673, EC 4.1.99.1). Catalysed by tryptophanase: P8A21_33090.
  Indole <=> L-Tryptophan. L-Serine + Indole <=> L-Tryptophan + H2O (R00674, EC 4.2.1.20). Catalysed by tryptophan synthase alpha chain: trpA; tryptophan synthase beta chain: trpB.
  3-Dehydroshikimate <=> Shikimate. Shikimate + NAD+ <=> 3-Dehydroshikimate + NADH + H+ (R06847, EC 1.1.1.24). Catalysed by quinate/shikimate dehydrogenase (NAD+): P8A21_32930.
  Pyridoxal phosphate <=> Pyridoxamine phosphate. Pyridoxamine phosphate + H2O + Oxygen <=> Pyridoxal phosphate + Ammonia + Hydrogen peroxide (R00277, EC 1.4.3.5). Catalysed by pyridoxamine 5'-phosphate oxidase: pdxH, P8A21_23150.
  D-Gluconic acid <=> D-Glucono-1,5-lactone. D-Glucono-1,5-lactone + H2O <=> D-Gluconic acid (R01519, EC 3.1.1.17). Catalysed by gluconolactonase: P8A21_18780.
  D-Glucono-1,5-lactone <=> beta-D-Glucose. beta-D-Glucose + NAD+ <=> D-Glucono-1,5-lactone + NADH + H+ (R01520, EC 1.1.1.47). Catalysed by glucose 1-dehydrogenase: P8A21_36650.
  D-Glucono-1,5-lactone <=> beta-D-Glucose. beta-D-Glucose + NADP+ <=> D-Glucono-1,5-lactone + NADPH + H+ (R01521, EC 1.1.1.47). Catalysed by glucose 1-dehydrogenase: P8A21_36650.
  D-Gluconic acid <=> 6-Phospho-D-gluconate. ATP + D-Gluconic acid <=> ADP + 6-Phospho-D-gluconate (R01737, EC 2.7.1.12). Catalysed by gluconokinase: P8A21_07645.
  2-Dehydro-3-deoxy-D-gluconate <=> (4S)-4,6-Dihydroxy-2,5-dioxohexanoate. 2-Dehydro-3-deoxy-D-gluconate + NAD+ <=> (4S)-4,6-Dihydroxy-2,5-dioxohexanoate + NADH + H+ (R01542, EC 1.1.1.127). Catalysed by 2-dehydro-3-deoxy-D-gluconate 5-dehydrogenase: P8A21_06220.
  O-Phospho-L-serine <=> S-Sulfo-L-cysteine. O-Phospho-L-serine + Thiosulfate <=> S-Sulfo-L-cysteine + Orthophosphate (R12092, EC 2.8.5.1). Catalysed by S-sulfo-L-cysteine synthase (3-phospho-L-serine-dependent): P8A21_37840.
  Androstenedione <=> Androsta-1,4-diene-3,17-dione. Androstenedione + Acceptor <=> Androsta-1,4-diene-3,17-dione + Reduced acceptor (R09884, EC 1.3.99.4). Catalysed by 3-oxosteroid 1-dehydrogenase: P8A21_05475, P8A21_05605.
  Androsta-1,4-diene-3,17-dione <=> 9alpha-Hydroxyandrosta-1,4-diene-3,17-dione. Androsta-1,4-diene-3,17-dione + 2 Reduced ferredoxin + 2 H+ + Oxygen <=> 9alpha-Hydroxyandrosta-1,4-diene-3,17-dione + 2 Oxidized ferredoxin + H2O (R09860, EC 1.14.15.30). Catalysed by 3-ketosteroid 9alpha-monooxygenase subunit A: P8A21_05560; 3-ketosteroid 9alpha-monooxygenase subunit B: P8A21_05600.
  3-Hydroxy-9,10-secoandrosta-1,3,5(10)-triene-9,17-dione <=> 3,4-Dihydroxy-9,10-secoandrosta-1,3,5(10)-triene-9,17-dione. 3-Hydroxy-9,10-secoandrosta-1,3,5(10)-triene-9,17-dione + Reduced FMN + Oxygen <=> 3,4-Dihydroxy-9,10-secoandrosta-1,3,5(10)-triene-9,17-dione + FMN + H2O (R09819, EC 1.14.14.12). Catalysed by 3-hydroxy-9,10-secoandrosta-1,3,5(10)-triene-9,17-dione monooxygenase: P8A21_05460, P8A21_05585, P8A21_16395; 3-hydroxy-9,10-secoandrosta-1,3,5(10)-triene-9,17-dione monooxygenase reductase component: P8A21_05615, P8A21_22915.
  3,4-Dihydroxy-9,10-secoandrosta-1,3,5(10)-triene-9,17-dione <=> 3-Hydroxy-5,9,17-trioxo-4,5:9,10-disecoandrosta-1(10),2-dien-4-oate. 3,4-Dihydroxy-9,10-secoandrosta-1,3,5(10)-triene-9,17-dione + Oxygen <=> 3-Hydroxy-5,9,17-trioxo-4,5:9,10-disecoandrosta-1(10),2-dien-4-oate (R04597, EC 1.13.11.25). Catalysed by 3,4-dihydroxy-9,10-secoandrosta-1,3,5(10)-triene-9,17-dione 4,5-dioxygenase: P8A21_05580.
  3-[(3aS,4S,7aS)-7a-Methyl-1,5-dioxo-octahydro-1H-inden-4-yl]propanoate <=> 3-[(3aS,4S,7aS)-7a-Methyl-1,5-dioxo-octahydro-1H-inden-4-yl]propanoyl-CoA. ATP + 3-[(3aS,4S,7aS)-7a-Methyl-1,5-dioxo-octahydro-1H-inden-4-yl]propanoate + CoA <=> AMP + Diphosphate + 3-[(3aS,4S,7aS)-7a-Methyl-1,5-dioxo-octahydro-1H-inden-4-yl]propanoyl-CoA (R10769, EC 6.2.1.41). Catalysed by HIP---CoA ligase: P8A21_05465, P8A21_23210.
  Thymine <=> Thymidine. Thymidine + Orthophosphate <=> Thymine + 2-Deoxy-D-ribose 1-phosphate (R01570, EC 2.4.2.4). Catalysed by thymidine phosphorylase: P8A21_24930.
  Thymidine <=> dTMP. ATP + Thymidine <=> ADP + dTMP (R01567, EC 2.7.1.21). Catalysed by thymidine kinase: P8A21_30100.
  dTTP <=> dTMP. dTTP + H2O <=> dTMP + Diphosphate (R11323, EC 3.6.1.-). Catalysed by nucleoside triphosphate pyrophosphatase: P8A21_25140.
  Thymidine <=> dTMP. dTMP + H2O <=> Thymidine + Orthophosphate (R01569, EC 3.1.3.5). Catalysed by 5'-nucleotidase: P8A21_21270; 5'-nucleotidase: P8A21_13735.
  7,8-Diaminononanoate <=> 8-Amino-7-(carboxyamino)nonanoate. 7,8-Diaminononanoate + CO2 <=> 8-Amino-7-(carboxyamino)nonanoate (R12933, EC 6.3.3.3). Catalysed by dethiobiotin synthetase: bioD.
  3-Hydroxypimeloyl-CoA <=> 3-Oxopimeloyl-CoA. 3-Hydroxypimeloyl-CoA + NAD+ <=> 3-Oxopimeloyl-CoA + NADH + H+ (R05305, EC 1.1.1.35). Catalysed by 3-hydroxyacyl-CoA dehydrogenase / enoyl-CoA hydratase / 3-hydroxybutyryl-CoA epimerase: P8A21_35175.
  3-Oxopimeloyl-CoA <=> Glutaryl-CoA. 3-Oxopimeloyl-CoA + CoA <=> Glutaryl-CoA + Acetyl-CoA (R05586, EC 2.3.1.16). Catalysed by acetyl-CoA acyltransferase: P8A21_05405, P8A21_05550, P8A21_11225, P8A21_11460, P8A21_31275.
  Biotin <=> Biotinyl-5'-AMP. ATP + Biotin <=> Diphosphate + Biotinyl-5'-AMP (R01074, EC 6.3.4.15). Catalysed by BirA family transcriptional regulator, biotin operon repressor / biotin---[acetyl-CoA-carboxylase] ligase: P8A21_25160.
  Biotinyl-5'-AMP <=> Holo-[carboxylase]. Biotinyl-5'-AMP + Apo-[carboxylase] <=> AMP + Holo-[carboxylase] (R05145, EC 6.3.4.15). Catalysed by BirA family transcriptional regulator, biotin operon repressor / biotin---[acetyl-CoA-carboxylase] ligase: P8A21_25160.
  Urea <=> Urea-1-carboxylate. ATP + Urea + HCO3- <=> ADP + Orthophosphate + Urea-1-carboxylate (R00774, EC 6.3.4.6). Catalysed by urea/guanidine carboxylase: P8A21_07275.
  Urea-1-carboxylate <=> CO2. Urea-1-carboxylate + H2O <=> 2 CO2 + 2 Ammonia (R00005, EC 3.5.1.54). Catalysed by allophanate hydrolase: atzF (P8A21_07280).
  Urea <=> HCO3-. Urea + 2 H2O <=> HCO3- + 2 Ammonia (R13420, EC 3.5.1.5). Catalysed by urease subunit alpha: P8A21_04785, P8A21_28415, P8A21_32085, ureC (P8A21_36370); urease subunit beta: P8A21_04790, P8A21_32080, P8A21_36365; urease subunit gamma: P8A21_04795, P8A21_32075, P8A21_36355; urease subunit gamma/beta: ureA (P8A21_28410).
  HCO3- <=> CO2. HCO3- + H+ <=> CO2 + H2O (R10092, EC 4.2.1.1). Catalysed by carbonic anhydrase: P8A21_10015, P8A21_18040.
  alpha-Maltose 1-phosphate <=> Amylose. alpha-Maltose 1-phosphate + Amylose(n) <=> Orthophosphate + Amylose(n+2) (R09994, EC 2.4.99.16). Catalysed by starch synthase (maltosyl-transferring): P8A21_27795.
  Starch <=> Dextrin. Starch <=> Dextrin + Maltose (R02112, EC 3.2.1.1). Catalysed by alpha-amylase: P8A21_10670, P8A21_26245; maltose alpha-D-glucosyltransferase / alpha-amylase: treS (P8A21_27790).
  Maltodextrin <=> Maltose. Maltodextrin + H2O <=> Maltose (R11262, EC 3.2.1.1). Catalysed by alpha-amylase: P8A21_10670, P8A21_26245; maltose alpha-D-glucosyltransferase / alpha-amylase: treS.
  Maltose <=> D-Glucose. Maltose + H2O <=> 2 D-Glucose (R00028, EC 3.2.1.20). Catalysed by alpha-glucosidase: P8A21_01705, P8A21_05835, P8A21_10685.
  Maltose <=> alpha,alpha-Trehalose (R01557, EC 5.4.99.16). Catalysed by maltose alpha-D-glucosyltransferase / alpha-amylase: treS.
  Maltose <=> D-Glucose. Amylose + n D-Glucose <=> n Maltose (R05196, EC 2.4.1.25). Catalysed by 4-alpha-glucanotransferase: malQ.
  Maltose <=> alpha-Maltose 1-phosphate. ATP + Maltose <=> ADP + alpha-Maltose 1-phosphate (R09945, EC 2.7.1.175). Catalysed by maltokinase: P8A21_27785.
  S-Adenosyl-L-homocysteine <=> S-Inosyl-L-homocysteine. S-Adenosyl-L-homocysteine + H2O <=> S-Inosyl-L-homocysteine + Ammonia (R00193, EC 3.5.4.28). Catalysed by 5-methylthioadenosine/S-adenosylhomocysteine deaminase: P8A21_13275.
  4a-Hydroxytetrahydrobiopterin <=> Dihydrobiopterin. 4a-Hydroxytetrahydrobiopterin <=> Dihydrobiopterin + H2O (R04734, EC 4.2.1.96). Catalysed by 4a-hydroxytetrahydrobiopterin dehydratase: P8A21_34365.
  Naringenin 7-O-beta-D-glucoside <=> Naringin. Naringin + H2O <=> Naringenin 7-O-beta-D-glucoside + beta-L-Rhamnose (R13064, EC 3.2.1.40). Catalysed by alpha-L-rhamnosidase: P8A21_37130.
  Naringenin <=> Naringenin 7-O-beta-D-glucoside. Naringenin 7-O-beta-D-glucoside + H2O <=> Naringenin + beta-D-Glucose (R13081, EC 3.2.1.21). Catalysed by beta-glucosidase: P8A21_28485, P8A21_33040, P8A21_34670, P8A21_36250, P8A21_37135, P8A21_37745; beta-glucosidase: P8A21_01990, P8A21_13500, P8A21_26035, P8A21_28475, P8A21_31125, P8A21_31560, P8A21_36215.
  L-2,4-Diaminobutanoate <=> 1,3-Diaminopropane. L-2,4-Diaminobutanoate <=> 1,3-Diaminopropane + CO2 (R07650, EC 4.1.1.86). Catalysed by L-2,4-diaminobutyrate decarboxylase: P8A21_09500.
  Ectoine <=> 5-Hydroxyectoine. Ectoine + 2-Oxoglutarate + Oxygen <=> 5-Hydroxyectoine + Succinate + CO2 (R08050, EC 1.14.11.55). Catalysed by ectoine hydroxylase: thpD (P8A21_08720).
  (S)-4-Hydroxymandelonitrile <=> Dhurrin. Dhurrin + H2O <=> (S)-4-Hydroxymandelonitrile + beta-D-Glucose (R10035, EC 3.2.1.21). Catalysed by beta-glucosidase: P8A21_28485, P8A21_33040, P8A21_34670, P8A21_36250, P8A21_37135, P8A21_37745; beta-glucosidase: P8A21_01990, P8A21_13500, P8A21_26035, P8A21_28475, P8A21_31125, P8A21_31560, P8A21_36215.
  N-Acylsphingosine <=> Glucosylceramide. Glucosylceramide + H2O <=> D-Glucose + N-Acylsphingosine (R01498, EC 3.2.1.45). Catalysed by glucosylceramidase: P8A21_28440.
  Galactosylceramide <=> GM4. Galactosylceramide + N-Acetylneuraminate <=> GM4 + H2O (R04018, EC 3.2.1.18). Catalysed by sialidase-1: P8A21_31830.
  Reduced FMN <=> FMN. Reduced FMN + NADP+ <=> FMN + NADPH + H+ (R05706, EC 1.5.1.38). Catalysed by FMN reductase: P8A21_19005.
  Reduced FMN <=> Prenylated FMNH2. Dimethylallyl phosphate + Reduced FMN <=> Prenylated FMNH2 + Orthophosphate (R11225, EC 2.5.1.129). Catalysed by flavin prenyltransferase: P8A21_16905.
  S-(Hydroxymethyl)glutathione <=> S-Formylglutathione. S-(Hydroxymethyl)glutathione + NAD+ <=> S-Formylglutathione + NADH + H+ (R06983, EC 1.1.1.284). Catalysed by S-(hydroxymethyl)glutathione dehydrogenase / alcohol dehydrogenase: P8A21_07815, P8A21_11190.
  (GalNAc)2 (GlcA)1 (S)2 <=> DWA-2. G12336 + H2O <=> DWA-2 + N-Acetylgalactosamine 4-sulfate (R07825, EC 3.2.1.35). Catalysed by hyaluronoglucosaminidase: P8A21_12815, P8A21_37955.
  D-Galacturonate <=> D-Galactaro-1,5-lactone. D-Galacturonate + NAD+ <=> D-Galactaro-1,5-lactone + NADH + H+ (R10841, EC 1.1.1.203). Catalysed by uronate dehydrogenase: P8A21_08930.
  5-Oxoproline <=> L-Glutamate. ATP + 5-Oxoproline + 2 H2O <=> ADP + Orthophosphate + L-Glutamate (R00251, EC 3.5.2.9). Catalysed by 5-oxoprolinase (ATP-hydrolysing): P8A21_05935; 5-oxoprolinase (ATP-hydrolysing) subunit A: P8A21_22215.
  Propanoate <=> Propanoyl-CoA. ATP + Propanoate + CoA <=> ADP + Orthophosphate + Propanoyl-CoA (R00920, EC 6.2.1.13). Catalysed by acetate---CoA ligase (ADP-forming): P8A21_22940.
  Propanoate <=> Propanoyl-CoA. ATP + Propanoate + CoA <=> AMP + Diphosphate + Propanoyl-CoA (R00925, EC 6.2.1.1). Catalysed by acetyl-CoA synthetase: acs, P8A21_32290.
  Propanoate <=> Propanoyl phosphate. ATP + Propanoate <=> ADP + Propanoyl phosphate (R01353, EC 2.7.2.1). Catalysed by acetate kinase: P8A21_27725.
  D-Tagatose 6-phosphate <=> D-Tagatose 1,6-bisphosphate. D-Tagatose 6-phosphate + ATP <=> D-Tagatose 1,6-bisphosphate + ADP (R03236, EC 2.7.1.11). Catalysed by ATP-dependent phosphofructokinase / diphosphate-dependent phosphofructokinase: P8A21_04610, P8A21_10165, P8A21_27735.
  myo-Inositol 4-phosphate <=> myo-Inositol. myo-Inositol 4-phosphate + H2O <=> myo-Inositol + Orthophosphate (R01186, EC 3.1.3.25). Catalysed by myo-inositol-1(or 4)-monophosphatase: P8A21_22155, P8A21_30165.
  Glycerone <=> Glycerone phosphate. Phosphoenolpyruvate + Glycerone <=> Pyruvate + Glycerone phosphate (R01012, EC 2.7.1.121). Catalysed by phosphoenolpyruvate---glycerone phosphotransferase subunit DhaK: dhaK (P8A21_01505), P8A21_02560; phosphoenolpyruvate---glycerone phosphotransferase subunit DhaL: dhaL (P8A21_01510), dhaL (P8A21_02555); phosphoenolpyruvate---glycerone phosphotransferase subunit DhaM: P8A21_01515.
  Agmatine <=> N-Carbamoylputrescine. Agmatine + H2O <=> N-Carbamoylputrescine + Ammonia (R01416, EC 3.5.3.12). Catalysed by agmatine deiminase: P8A21_28420.
  4-Aminobutyraldehyde <=> 4-Aminobutanoate. 4-Aminobutyraldehyde + NADP+ + H2O <=> 4-Aminobutanoate + NADPH + H+ (R01986, EC 1.2.1.3). Catalysed by aldehyde dehydrogenase (NAD+): P8A21_04680, P8A21_06305, P8A21_07820, P8A21_11400, P8A21_17835, P8A21_25085.
  4-Aminobutyraldehyde <=> 4-Aminobutanoate. 4-Aminobutyraldehyde + NAD+ + H2O <=> 4-Aminobutanoate + NADH + H+ (R02549, EC 1.2.1.3). Catalysed by aldehyde dehydrogenase (NAD+): P8A21_04680, P8A21_06305, P8A21_07820, P8A21_11400, P8A21_17835, P8A21_25085.
  Putrescine <=> N-Acetylputrescine. Acetyl-CoA + Putrescine <=> CoA + N-Acetylputrescine (R01154, EC 2.3.1.57). Catalysed by diamine N-acetyltransferase: P8A21_28550.
  Spermidine <=> 1,3-Diaminopropane + 4-Aminobutyraldehyde. Spermidine + Oxygen + H2O <=> 1,3-Diaminopropane + 4-Aminobutyraldehyde + Hydrogen peroxide (R01914, EC 1.5.99.6). Catalysed by spermidine dehydrogenase: P8A21_33045.
  Spermidine <=> 1,3-Diaminopropane + 4-Aminobutyraldehyde. Spermidine + Acceptor + H2O <=> 1,3-Diaminopropane + 4-Aminobutyraldehyde + Reduced acceptor (R01915, EC 1.5.99.6). Catalysed by spermidine dehydrogenase: P8A21_33045.
  3,4-Dihydroxymandelaldehyde <=> 3,4-Dihydroxyphenylethyleneglycol. 3,4-Dihydroxyphenylethyleneglycol + NAD+ <=> 3,4-Dihydroxymandelaldehyde + NADH + H+ (R04880, EC 1.1.1.1). Catalysed by S-(hydroxymethyl)glutathione dehydrogenase / alcohol dehydrogenase: P8A21_07815, P8A21_11190; alcohol dehydrogenase, propanol-preferring: P8A21_01555.
  Creatinine <=> Creatine. Creatinine + H2O <=> Creatine (R01884, EC 3.5.2.10). Catalysed by creatinine amidohydrolase: P8A21_34075.
  Creatinine <=> N-Methylhydantoin. Creatinine + H2O <=> N-Methylhydantoin + Ammonia (R02922, EC 3.5.4.21). Catalysed by cytosine/creatinine deaminase: P8A21_02365, P8A21_23650.
  L-Glutamate 5-semialdehyde <=> L-Glutamate. L-Glutamate 5-semialdehyde + NAD+ + H2O <=> L-Glutamate + NADH + H+ (R00245, EC 1.2.1.88). Catalysed by 1-pyrroline-5-carboxylate dehydrogenase: pruA.
  Parapyruvate <=> Pyruvate. Parapyruvate <=> 2 Pyruvate (R00008, EC 4.1.3.17). Catalysed by 4-hydroxy-4-methyl-2-oxoglutarate aldolase: P8A21_37275.
  Arabinan <=> L-Arabinose. Arabinan + H2O <=> Arabinan + L-Arabinose (R01762, EC 3.2.1.55). Catalysed by alpha-L-arabinofuranosidase: P8A21_11880.
  Lactose <=> alpha-D-Glucose + D-Galactose. Lactose + H2O <=> alpha-D-Glucose + D-Galactose (R01678, EC 3.2.1.23). Catalysed by beta-galactosidase: P8A21_00690, P8A21_07600.
  Raffinose <=> Sucrose. Raffinose + H2O <=> D-Galactose + Sucrose (R01103, EC 3.2.1.22). Catalysed by alpha-galactosidase: P8A21_03215, P8A21_37585.
  Raffinose <=> Melibiose. Raffinose + H2O <=> Melibiose + D-Fructose (R02410, EC 3.2.1.26). Catalysed by beta-fructofuranosidase: P8A21_30975, P8A21_30980.
  Melibiose <=> D-Glucose. Melibiose + H2O <=> D-Galactose + D-Glucose (R01101, EC 3.2.1.22). Catalysed by alpha-galactosidase: P8A21_03215, P8A21_37585.
  Stachyose <=> D-Gal alpha 1->6D-Gal alpha 1->6D-Glucose. Stachyose + H2O <=> D-Gal alpha 1->6D-Gal alpha 1->6D-Glucose + D-Fructose (R03635, EC 3.2.1.26). Catalysed by beta-fructofuranosidase: P8A21_30975, P8A21_30980.
  D-Gal alpha 1->6D-Gal alpha 1->6D-Glucose <=> D-Galactose. D-Gal alpha 1->6D-Gal alpha 1->6D-Glucose + H2O <=> D-Galactose + Melibiose (R05549, EC 3.2.1.22). Catalysed by alpha-galactosidase: P8A21_03215, P8A21_37585.
  Raffinose <=> Stachyose. Stachyose + H2O <=> Raffinose + D-Galactose (R03634, EC 3.2.1.22). Catalysed by alpha-galactosidase: P8A21_03215, P8A21_37585.
  sn-Glycerol 3-phosphate <=> Glycerol. sn-Glycerol 3-phosphate + H2O <=> Glycerol + Orthophosphate (R00841, EC 3.1.3.21). Catalysed by glycerol-1-phosphatase: P8A21_08260.
  sn-Glycerol 3-phosphate <=> Glycerone phosphate. sn-Glycerol 3-phosphate + NAD+ <=> Glycerone phosphate + NADH + H+ (R00842, EC 1.1.1.94). Catalysed by glycerol-3-phosphate dehydrogenase (NAD(P)+): P8A21_28800.
  sn-Glycerol 3-phosphate <=> Glycerone phosphate. sn-Glycerol 3-phosphate + NADP+ <=> Glycerone phosphate + NADPH + H+ (R00844, EC 1.1.1.94). Catalysed by glycerol-3-phosphate dehydrogenase (NAD(P)+): P8A21_28800.
  sn-Glycerol 3-phosphate <=> Glycerol. ATP + Glycerol <=> ADP + sn-Glycerol 3-phosphate (R00847, EC 2.7.1.30). Catalysed by glycerol kinase: glpK (P8A21_05870), glpK (P8A21_07475), P8A21_32165.
  sn-Glycerol 3-phosphate <=> Glycerone phosphate. sn-Glycerol 3-phosphate + FAD <=> Glycerone phosphate + FADH2 (R00848, EC 1.1.5.3). Catalysed by glycerol-3-phosphate dehydrogenase: P8A21_07480, P8A21_24420, P8A21_32160, P8A21_35815.
  Acylglycerone phosphate <=> O-Alkylglycerone phosphate. Acylglycerone phosphate + Long-chain alcohol <=> O-Alkylglycerone phosphate + Long-chain acid anion (R04311, EC 2.5.1.26). Catalysed by alkyldihydroxyacetonephosphate synthase: P8A21_32155.
  1,2-Diacyl-sn-glycerol <=> Phosphatidate. ATP + 1,2-Diacyl-sn-glycerol <=> ADP + Phosphatidate (R02240, EC 2.7.1.107). Catalysed by diacylglycerol kinase (ATP): P8A21_07290.
  N-Acetyl-D-glucosamine 6-phosphate <=> D-Glucosamine 6-phosphate. N-Acetyl-D-glucosamine 6-phosphate + H2O <=> D-Glucosamine 6-phosphate + Acetate (R02059, EC 3.5.1.25). Catalysed by N-acetylglucosamine-6-phosphate deacetylase: nagA (P8A21_21955).
  N-Acetyl-D-glucosamine 6-phosphate <=> N-Acetyl-D-mannosamine 6-phosphate (R02087, EC 5.1.3.9). Catalysed by N-acylglucosamine-6-phosphate 2-epimerase: P8A21_31790.
  N-Acetyl-D-glucosamine 6-phosphate <=> N-Acetylmuramic acid 6-phosphate. (R)-Lactate + N-Acetyl-D-glucosamine 6-phosphate <=> N-Acetylmuramic acid 6-phosphate + H2O (R08555, EC 4.2.1.126). Catalysed by N-acetylmuramic acid 6-phosphate etherase: murQ (P8A21_22180).
  cis-4-Hydroxy-D-proline <=> 1-Pyrroline-4-hydroxy-2-carboxylate. cis-4-Hydroxy-D-proline + Oxygen <=> 1-Pyrroline-4-hydroxy-2-carboxylate + Hydrogen peroxide (R04221, EC 1.4.3.3). Catalysed by D-amino-acid oxidase: P8A21_35235.
  Lactosylceramide <=> Globotriaosylceramide. H2O + Globotriaosylceramide <=> D-Galactose + Lactosylceramide (R05961, EC 3.2.1.22). Catalysed by alpha-galactosidase: P8A21_03215, P8A21_37585.
  Globotriaosylceramide <=> Globoside. H2O + Globoside <=> N-Acetyl-D-galactosamine + Globotriaosylceramide (R05963, EC 3.2.1.52). Catalysed by hexosaminidase: P8A21_04150, P8A21_13410, P8A21_14405, P8A21_24785, P8A21_26830, P8A21_32390.
  GM3 <=> GM2. GM2 + H2O <=> GM3 + N-Acetyl-D-galactosamine (R06004, EC 3.2.1.52). Catalysed by hexosaminidase: P8A21_04150, P8A21_13410, P8A21_14405, P8A21_24785, P8A21_26830, P8A21_32390.
  Pectate <=> 4-(4-Deoxy-alpha-D-gluc-4-enuronosyl)-D-galacturonate. Pectate <=> 4-(4-Deoxy-alpha-D-gluc-4-enuronosyl)-D-galacturonate + Pectate (R02361, EC 4.2.2.2). Catalysed by pectate lyase: P8A21_00845, P8A21_08860; pectate lyase: P8A21_08850.
  CDP-diacylglycerol <=> Phosphatidylglycerophosphate. CDP-diacylglycerol + sn-Glycerol 3-phosphate <=> CMP + Phosphatidylglycerophosphate (R01801, EC 2.7.8.5). Catalysed by CDP-diacylglycerol---glycerol-3-phosphate 3-phosphatidyltransferase: pgsA (P8A21_29645).
  CDP-diacylglycerol + Phosphatidylglycerol <=> Cardiolipin. Phosphatidylglycerol + CDP-diacylglycerol <=> Cardiolipin + CMP (R02030, EC 2.7.8.41). Catalysed by cardiolipin synthase (CMP-forming): P8A21_05795.
  Cardiolipin <=> Phosphatidylglycerol. 2 Phosphatidylglycerol <=> Cardiolipin + Glycerol (R07390, EC 2.7.8.-). Catalysed by cardiolipin synthase A/B: P8A21_38880.
  D-Glucose 6-phosphate <=> D-Glucose. ATP + D-Glucose <=> ADP + D-Glucose 6-phosphate (R00299, EC 2.7.1.2). Catalysed by glucokinase: P8A21_03220, P8A21_10200, P8A21_18185, P8A21_21960, P8A21_31795, P8A21_32680.
  D-Glucose 6-phosphate <=> D-Fructose 6-phosphate (R00771, EC 5.3.1.9). Catalysed by glucose-6-phosphate isomerase: pgi.
  D-Glucose 6-phosphate <=> 1D-myo-Inositol 3-phosphate (R07324, EC 5.5.1.4). Catalysed by myo-inositol-1-phosphate synthase: P8A21_19745, P8A21_34470, P8A21_39045.
  D-Ornithine <=> 5-Amino-2-oxopentanoic acid. D-Ornithine + H2O + Oxygen <=> 5-Amino-2-oxopentanoic acid + Ammonia + Hydrogen peroxide (R02457, EC 1.4.3.3). Catalysed by D-amino-acid oxidase: P8A21_35235.
  D-Ornithine <=> D-Arginine. D-Arginine + H2O <=> D-Ornithine + Urea (R02458, EC 3.5.3.10). Catalysed by guanidinobutyrase / D-arginase: speB (P8A21_13300).
  Lactosylceramide <=> Glucosylceramide. Lactosylceramide + H2O <=> Glucosylceramide + D-Galactose (R03355, EC 3.2.1.23). Catalysed by beta-galactosidase: P8A21_00690, P8A21_07600.
  Lactosylceramide sulfate <=> Gangliotriaosylceramide-II3 sulfate. Gangliotriaosylceramide-II3 sulfate + H2O <=> Lactosylceramide sulfate + N-Acetyl-D-galactosamine (R12963, EC 3.2.1.52). Catalysed by hexosaminidase: P8A21_04150, P8A21_13410, P8A21_14405, P8A21_24785, P8A21_26830, P8A21_32390.
  Glutathione <=> Cys-Gly. Glutathione + H2O <=> Cys-Gly + L-Glutamate (R00494, EC 3.4.19.13). Catalysed by gamma-glutamyltranspeptidase / glutathione hydrolase: ggt (P8A21_33550), P8A21_33690.
  Cys-Gly <=> Glycine + L-Cysteine. Cys-Gly + H2O <=> L-Cysteine + Glycine (R00899, EC 3.4.11.1, 3.4.11.2). Catalysed by leucyl aminopeptidase: P8A21_10445; aminopeptidase N: pepN (P8A21_09505), pepN (P8A21_12755), pepN (P8A21_12780).
  Glutathione <=> (5-L-Glutamyl)-L-amino acid. Glutathione + L-Amino acid <=> Cys-Gly + (5-L-Glutamyl)-L-amino acid (R01262, EC 2.3.2.2). Catalysed by gamma-glutamyltranspeptidase / glutathione hydrolase: ggt, P8A21_33690.
  R-S-Glutathione <=> R-S-Cysteinylglycine. R-S-Glutathione + H2O <=> R-S-Cysteinylglycine + L-Glutamate (R03916, EC 2.3.2.2). Catalysed by gamma-glutamyltranspeptidase / glutathione hydrolase: ggt, P8A21_33690.
  R-S-Cysteinylglycine <=> S-Substituted L-cysteine. R-S-Cysteinylglycine + H2O <=> S-Substituted L-cysteine + Glycine (R04951, EC 3.4.11.1, 3.4.11.2). Catalysed by leucyl aminopeptidase: P8A21_10445; aminopeptidase N: pepN.
  Glutathione disulfide <=> Glutathione. Hydrogen peroxide + 2 Glutathione <=> Glutathione disulfide + 2 H2O (R00274, EC 1.11.1.9). Catalysed by glutathione peroxidase: P8A21_04575.
  L-Fuculose 1-phosphate <=> Glycerone phosphate. L-Fuculose 1-phosphate <=> Glycerone phosphate + (S)-Lactaldehyde (R02262, EC 4.1.2.17). Catalysed by L-fuculose-phosphate aldolase: P8A21_08605.
  L-Fucose <=> L-Fucono-1,5-lactone. L-Fucose + NAD+ <=> L-Fucono-1,5-lactone + NADH + H+ (R08926, EC 1.1.1.122). Catalysed by D-threo-aldose 1-dehydrogenase: P8A21_00440, P8A21_02165, P8A21_36435, P8A21_36885.
  L-Fucono-1,5-lactone <=> L-Fuconate. L-Fucono-1,5-lactone + H2O <=> L-Fuconate (R10689, EC 3.1.1.120). Catalysed by L-fucono-1,5-lactonase: P8A21_02155, P8A21_36445, P8A21_36880.
  Nitroalkane <=> Nitrite. Ethylnitronate + Oxygen + Reduced FMN <=> Acetaldehyde + Nitrite + FMN + H2O (R00025, EC 1.13.12.16). Catalysed by nitronate monooxygenase: P8A21_12325.
  Peptide <=> L-Proline. Peptide + H2O <=> L-Proline + Peptide (R00135, EC 3.4.11.5). Catalysed by proline iminopeptidase: pip (P8A21_22400).
  4-Carboxy-4-hydroxy-2-oxoadipate <=> Oxaloacetate. 4-Carboxy-4-hydroxy-2-oxoadipate <=> Oxaloacetate + Pyruvate (R00350, EC 4.1.3.17). Catalysed by 4-hydroxy-4-methyl-2-oxoglutarate aldolase: P8A21_37275.
  4-Hydroxy-2-oxoglutarate <=> Glyoxylate. 4-Hydroxy-2-oxoglutarate <=> Pyruvate + Glyoxylate (R00470, EC 4.1.3.42). Catalysed by 2-dehydro-3-deoxyphosphogluconate aldolase / (4S)-4-hydroxy-2-oxoglutarate aldolase: P8A21_00305, eda.
  ITP <=> IMP. ITP + H2O <=> IMP + Diphosphate (R00720, EC 3.6.1.66). Catalysed by XTP/dITP diphosphohydrolase: rdgB.
  ITP <=> IDP. ATP + IDP <=> ADP + ITP (R00722, EC 2.7.4.6). Catalysed by nucleoside-diphosphate kinase: ndk.
  Ethanol <=> Acetaldehyde. Ethanol + NADP+ <=> Acetaldehyde + NADPH + H+ (R00746, EC 1.1.1.2). Catalysed by alcohol dehydrogenase (NADP+): P8A21_00645.
  Ethanol <=> Acetaldehyde. Ethanol + NAD+ <=> Acetaldehyde + NADH + H+ (R00754, EC 1.1.1.1). Catalysed by S-(hydroxymethyl)glutathione dehydrogenase / alcohol dehydrogenase: P8A21_07815, P8A21_11190; alcohol dehydrogenase, propanol-preferring: P8A21_01555.
  Dolichyl phosphate D-mannose <=> GDP-mannose + Dolichyl phosphate. GDP-mannose + Dolichyl phosphate <=> GDP + Dolichyl phosphate D-mannose (R01009, EC 2.4.1.83). Catalysed by dolichol-phosphate mannosyltransferase: P8A21_05990.
  D-Ribose <=> D-Ribose 5-phosphate. ATP + D-Ribose <=> ADP + D-Ribose 5-phosphate (R01051, EC 2.7.1.15). Catalysed by ribokinase: rbsK (P8A21_09675).
  Butanal <=> Butanoyl-CoA. Butanal + CoA + NAD+ <=> Butanoyl-CoA + NADH + H+ (R01172, EC 1.2.1.10). Catalysed by acetaldehyde dehydrogenase: P8A21_05595.
  5-Methylcytosine <=> Thymine. 5-Methylcytosine + H2O <=> Thymine + Ammonia (R01411, EC 3.5.4.1). Catalysed by cytosine/creatinine deaminase: P8A21_02365, P8A21_23650.
  1,4-beta-D-Xylan <=> D-Xylose. D-Xylose + 1,4-beta-D-Xylan <=> 1,4-beta-D-Xylan + H2O (R01433, EC 3.2.1.37). Catalysed by xylan 1,4-beta-xylosidase: P8A21_30570.
  D-Xylose <=> D-Xylulose (R01432, EC 5.3.1.5). Catalysed by xylose isomerase: xylA.
  D-Xylose <=> Xylitol. Xylitol + Oxygen <=> D-Xylose + Hydrogen peroxide (R07152, EC 1.1.3.41). Catalysed by alditol oxidase: P8A21_01830.
  Cob(I)alamin <=> Cobamide coenzyme. ATP + Cob(I)alamin <=> Triphosphate + Cobamide coenzyme (R01492, EC 2.5.1.17). Catalysed by cob(I)alamin adenosyltransferase: P8A21_27530; cob(I)alamin adenosyltransferase: cobO.
  Deoxycytidine <=> dCMP. dCMP + H2O <=> Deoxycytidine + Orthophosphate (R01664, EC 3.1.3.5). Catalysed by 5'-nucleotidase: P8A21_21270; 5'-nucleotidase: P8A21_13735.
  Pyridoxal <=> Pyridoxine. Pyridoxine + NADP+ <=> Pyridoxal + NADPH + H+ (R01708, EC 1.1.1.65). Catalysed by pyridoxine 4-dehydrogenase: P8A21_00365, P8A21_03560, P8A21_19230, P8A21_31160, P8A21_31645, P8A21_37060, P8A21_38395.
  Pyridoxal <=> Pyridoxamine. Pyridoxamine + H2O + Oxygen <=> Pyridoxal + Ammonia + Hydrogen peroxide (R01710, EC 1.4.3.5). Catalysed by pyridoxamine 5'-phosphate oxidase: pdxH, P8A21_23150.
  Pyridoxal <=> Pyridoxine. Pyridoxine + Oxygen <=> Pyridoxal + Hydrogen peroxide (R01711, EC 1.4.3.5). Catalysed by pyridoxamine 5'-phosphate oxidase: pdxH, P8A21_23150.
